AGORA2 Streptococcus sanguinis SK330: Miscellaneous
Organism: Streptococcus sanguinis SK330
7 reactions and 12 genes.

1. D-Glyceraldehyde 3-phosphate phosphatase (GLYALDPP)
   L-arginine + Glyceraldehyde 3-phosphate ⇌ H+ + L-N2-(2-Carboxyethyl)arginine + phosphate  (cytosol)
   Genes: WP_002895048.1 or WP_002915576.1 or HMPREF9386_RS09890 or HMPREF9386_RS06640

2. Carboxylic Acid Dissociation (H2CO3D), EC 4.2.1.1
   CO2 + H2O ⇌ H+ + Bicarbonate  (cytosol)
   Genes: HMPREF9386_RS01475 or WP_002916621.1

3. alcohol:NAD+ oxidoreductase (OHNADOR)
   2-Hydroxymethylnaphthalene + NAD+ ⇌ 2-Naphthaldehyde + H+ + NADH  (cytosol)
   Genes: HMPREF9386_RS05395 or HMPREF9386_RS07295 or HMPREF9386_RS02700 or HMPREF9386_RS00805 or WP_002896393.1

4. alcohol:NAD+ oxidoreductase (OHOR)
   1-Hydroxymethylnaphthalene + NAD+ ⇌ 1-Naphthaldehyde + H+ + NADH  (cytosol)
   Genes: HMPREF9386_RS05395 or WP_002896393.1 or HMPREF9386_RS00805 or HMPREF9386_RS07295 or HMPREF9386_RS02700

5. primary_alcohol:NAD+ oxidoreductase (POHNADOR)
   Primary alcohol + NAD+ ⇌ Aldehyde + H+ + NADH  (cytosol)
   Genes: HMPREF9386_RS05395 or HMPREF9386_RS02700 or HMPREF9386_RS07295 or HMPREF9386_RS00805 or WP_002896393.1

6. Peroxidase (Multiple Substrates) (PRDX), EC 1.11.1.21, 1.11.1.6, 1.11.1.7
   Hydrogen peroxide + methanol → formaldehyde + 2 H2O  (cytosol)
   Genes: WP_002915262.1

7. Secondary_alcohol:NAD+ oxidoreductase (SOHOR)
   Secondary alcohol + NAD+ ⇌ H+ + Ketone + NADH  (cytosol)
   Genes: HMPREF9386_RS02700 or HMPREF9386_RS07295 or WP_002896393.1 or HMPREF9386_RS00805 or HMPREF9386_RS05395

Genes: WP_002895048.1, WP_002915576.1, HMPREF9386_RS09890, HMPREF9386_RS06640, HMPREF9386_RS01475, WP_002916621.1, HMPREF9386_RS05395, HMPREF9386_RS07295, HMPREF9386_RS02700, HMPREF9386_RS00805, WP_002896393.1, WP_002915262.1